A KEGG organism pathway
Organism: Methylibium petroleiphilum (Prokaryotes > Bacteria > Betaproteobacteria > Methylibium) (part 4 of 9)
Derived from the reference map by orthology, which does not show that the pathway is active here.

## Reaction sequence 56
Step 1: L-Proline <=> (S)-1-Pyrroline-5-carboxylate. L-Proline + Quinone <=> (S)-1-Pyrroline-5-carboxylate + Hydroquinone (R01253, EC 1.5.5.2). Catalysed by RHH-type transcriptional regulator, proline utilization regulon repressor / proline dehydrogenase / delta 1-pyrroline-5-carboxylate dehydrogenase: Mpe_A3748.
Step 2: (S)-1-Pyrroline-5-carboxylate <=> L-Glutamate 5-semialdehyde. L-Glutamate 5-semialdehyde <=> (S)-1-Pyrroline-5-carboxylate + H2O (R03314). Non-enzymatic.
Step 3: L-Glutamate 5-semialdehyde <=> L-Glutamate. L-Glutamate 5-semialdehyde + NADP+ + H2O <=> L-Glutamate + NADPH + H+ (R13148, EC 1.2.1.88). Catalysed by 1-pyrroline-5-carboxylate dehydrogenase: Mpe_A3747; RHH-type transcriptional regulator, proline utilization regulon repressor / proline dehydrogenase / delta 1-pyrroline-5-carboxylate dehydrogenase: Mpe_A3748.

## Reaction sequence 57 (genes listed for only part of it)
Step 1: Uroporphyrinogen III <=> Precorrin 2. 2 S-Adenosyl-L-methionine + Uroporphyrinogen III <=> 2 S-Adenosyl-L-homocysteine + Precorrin 2 (R03194, EC 2.1.1.107). Catalysed by uroporphyrin-III C-methyltransferase: Mpe_A1498, Mpe_A2321, cysG (Mpe_B0452), cysG (Mpe_B0487); uroporphyrin-III C-methyltransferase: Mpe_A3000.
Step 2: Precorrin 2 <=> Sirohydrochlorin. Reaction R03947. No gene is listed for this step.
Step 3: Sirohydrochlorin <=> Cobalt-sirohydrochlorin. Sirohydrochlorin + Cobalt ion <=> Cobalt-sirohydrochlorin + 2 H+ (R05807, EC 4.99.1.3). Catalysed by sirohydrochlorin cobaltochelatase: Mpe_A1945, cbiX (Mpe_B0439), cbiX (Mpe_B0474).
Step 4: Cobalt-sirohydrochlorin <=> Cobalt-factor III. Cobalt-sirohydrochlorin + S-Adenosyl-L-methionine <=> Cobalt-factor III + S-Adenosyl-L-homocysteine (R05808, EC 2.1.1.151). Catalysed by precorrin-2/cobalt-factor-2 C20-methyltransferase: cobF (Mpe_B0443), cobF (Mpe_B0478).
Step 5: Cobalt-factor III <=> Cobalt-precorrin 4. S-Adenosyl-L-methionine + Cobalt-factor III + Reduced acceptor <=> S-Adenosyl-L-homocysteine + Cobalt-precorrin 4 + Acceptor (R11580, EC 2.1.1.272). Catalysed by precorrin-3B C17-methyltransferase / cobalt-factor III methyltransferase: cobJ (Mpe_B0447), cobJ (Mpe_B0482).
Step 6: Cobalt-precorrin 4 <=> Cobalt-precorrin 5A. Cobalt-precorrin 4 + S-Adenosyl-L-methionine <=> Cobalt-precorrin 5A + S-Adenosyl-L-homocysteine (R05810, EC 2.1.1.271). Catalysed by precorrin-4/cobalt-precorrin-4 C11-methyltransferase: cobM (Mpe_B0438), cobM (Mpe_B0473).
Step 7: Cobalt-precorrin 5A <=> Cobalt-precorrin 5B. Cobalt-precorrin 5A + H2O <=> Cobalt-precorrin 5B + Acetaldehyde (R07772, EC 3.7.1.12). Catalysed by cobalt-precorrin 5A hydrolase: cbiG (Mpe_B0444), cbiG (Mpe_B0445), cbiG (Mpe_B0479), cbiG (Mpe_B0480).
Step 8: Cobalt-precorrin 5B <=> Cobalt-precorrin 6. Cobalt-precorrin 5B + S-Adenosyl-L-methionine <=> Cobalt-precorrin 6 + S-Adenosyl-L-homocysteine (R07773, EC 2.1.1.195). Catalysed by cobalt-precorrin-5B (C1)-methyltransferase: cbiD (Mpe_B0441), cbiD (Mpe_B0476).
Step 9: Cobalt-precorrin 6 <=> Cobalt-dihydro-precorrin 6. Reaction R05812. No gene is listed for this step.
Step 10: Cobalt-dihydro-precorrin 6 <=> Cobalt-precorrin 7. Cobalt-dihydro-precorrin 6 + S-Adenosyl-L-methionine <=> Cobalt-precorrin 7 + S-Adenosyl-L-homocysteine + CO2 (R07774, EC 2.1.1.196). Catalysed by precorrin-6B C5,15-methyltransferase / cobalt-precorrin-6B C5,C15-methyltransferase: cobL (Mpe_B0442), cobL (Mpe_B0477).
Step 11: Cobalt-precorrin 7 <=> Cobalt-precorrin 8. Cobalt-precorrin 7 + S-Adenosyl-L-methionine <=> Cobalt-precorrin 8 + S-Adenosyl-L-homocysteine (R07775, EC 2.1.1.289). Catalysed by precorrin-6B C5,15-methyltransferase / cobalt-precorrin-6B C5,C15-methyltransferase: cobL.
Step 12: Cobalt-precorrin 8 <=> Cobyrinate (R05814, EC 5.4.99.60). Catalysed by precorrin-8X/cobalt-precorrin-8 methylmutase: cobH (Mpe_B0440), cobH (Mpe_B0475).
Step 13: Cobyrinate <=> Cob(II)yrinate a,c diamide. Cobyrinate + 2 L-Glutamine + 2 ATP + 2 H2O <=> Cob(II)yrinate a,c diamide + 2 L-Glutamate + 2 ADP + 2 Orthophosphate (R05815, EC 6.3.5.11). Catalysed by cobyrinic acid a,c-diamide synthase: cobB (Mpe_B0437), cobB (Mpe_B0472), cobB (Mpe_B0510).

## Reaction sequence 58 (genes listed for only part of it)
Step 1: 5-Phospho-alpha-D-ribose 1-diphosphate + L-Glutamine <=> 5-Phosphoribosylamine. 5-Phosphoribosylamine + Diphosphate + L-Glutamate <=> L-Glutamine + 5-Phospho-alpha-D-ribose 1-diphosphate + H2O (R01072, EC 2.4.2.14). Catalysed by amidophosphoribosyltransferase: Mpe_A2151.
Step 2: 5-Phosphoribosylamine <=> 5'-Phosphoribosylglycinamide. ATP + 5-Phosphoribosylamine + Glycine <=> ADP + Orthophosphate + 5'-Phosphoribosylglycinamide (R04144, EC 6.3.4.13). Catalysed by phosphoribosylamine---glycine ligase: Mpe_A1338.
Step 3: 5'-Phosphoribosylglycinamide <=> 5'-Phosphoribosyl-N-formylglycinamide. 10-Formyltetrahydrofolate + 5'-Phosphoribosylglycinamide <=> Tetrahydrofolate + 5'-Phosphoribosyl-N-formylglycinamide (R04325, EC 2.1.2.2). Catalysed by phosphoribosylglycinamide formyltransferase 1: Mpe_A2638.
Step 4: 5'-Phosphoribosyl-N-formylglycinamide <=> 2-(Formamido)-N1-(5'-phosphoribosyl)acetamidine. ATP + 5'-Phosphoribosyl-N-formylglycinamide + L-Glutamine + H2O <=> ADP + Orthophosphate + 2-(Formamido)-N1-(5'-phosphoribosyl)acetamidine + L-Glutamate (R04463, EC 6.3.5.3). Catalysed by phosphoribosylformylglycinamidine synthase: Mpe_A1761.
Step 5: 2-(Formamido)-N1-(5'-phosphoribosyl)acetamidine <=> Aminoimidazole ribotide. Reaction R04208. No gene is listed for this step.
Step 6: Aminoimidazole ribotide <=> 5-Carboxyamino-1-(5-phospho-D-ribosyl)imidazole. ATP + Aminoimidazole ribotide + HCO3- <=> ADP + Orthophosphate + 5-Carboxyamino-1-(5-phospho-D-ribosyl)imidazole (R07404, EC 6.3.4.18). Catalysed by 5-(carboxyamino)imidazole ribonucleotide synthase: Mpe_A0296.
Step 7: 5-Carboxyamino-1-(5-phospho-D-ribosyl)imidazole <=> 1-(5-Phospho-D-ribosyl)-5-amino-4-imidazolecarboxylate (R07405, EC 5.4.99.18). Catalysed by 5-(carboxyamino)imidazole ribonucleotide mutase: Mpe_A0295.
Step 8: 1-(5-Phospho-D-ribosyl)-5-amino-4-imidazolecarboxylate <=> 1-(5'-Phosphoribosyl)-5-amino-4-(N-succinocarboxamide)-imidazole. ATP + 1-(5-Phospho-D-ribosyl)-5-amino-4-imidazolecarboxylate + L-Aspartate <=> ADP + Orthophosphate + 1-(5'-Phosphoribosyl)-5-amino-4-(N-succinocarboxamide)-imidazole (R04591, EC 6.3.2.6). Catalysed by phosphoribosylaminoimidazole-succinocarboxamide synthase: Mpe_A0292.
Step 9: 1-(5'-Phosphoribosyl)-5-amino-4-(N-succinocarboxamide)-imidazole <=> 1-(5'-Phosphoribosyl)-5-amino-4-imidazolecarboxamide. 1-(5'-Phosphoribosyl)-5-amino-4-(N-succinocarboxamide)-imidazole <=> Fumarate + 1-(5'-Phosphoribosyl)-5-amino-4-imidazolecarboxamide (R04559, EC 4.3.2.2). Catalysed by adenylosuccinate lyase: Mpe_A3624.
Step 10: 1-(5'-Phosphoribosyl)-5-amino-4-imidazolecarboxamide <=> 1-(5'-Phosphoribosyl)-5-formamido-4-imidazolecarboxamide. 10-Formyltetrahydrofolate + 1-(5'-Phosphoribosyl)-5-amino-4-imidazolecarboxamide <=> Tetrahydrofolate + 1-(5'-Phosphoribosyl)-5-formamido-4-imidazolecarboxamide (R04560, EC 2.1.2.3). Catalysed by phosphoribosylaminoimidazolecarboxamide formyltransferase / IMP cyclohydrolase: Mpe_A0485.
Step 11: 1-(5'-Phosphoribosyl)-5-formamido-4-imidazolecarboxamide <=> IMP. IMP + H2O <=> 1-(5'-Phosphoribosyl)-5-formamido-4-imidazolecarboxamide (R01127, EC 3.5.4.10). Catalysed by phosphoribosylaminoimidazolecarboxamide formyltransferase / IMP cyclohydrolase: Mpe_A0485.

## Reaction sequence 59 (genes listed for only part of it)
Step 1: Acetyl-CoA <=> Pyruvate. Reaction R01196. No gene is listed for this step.
Step 2: Pyruvate <=> Phosphoenolpyruvate. ATP + Pyruvate + H2O <=> AMP + Phosphoenolpyruvate + Orthophosphate (R00199, EC 2.7.9.2). Catalysed by pyruvate, water dikinase: Mpe_A1521.
Step 3: Phosphoenolpyruvate <=> Oxaloacetate. Reaction R00345 (Mpe_A3003, Mpe_A3255), as in step 6 of reaction sequence 13.
Step 4: Oxaloacetate <=> (S)-Malate. Reaction R00342 (Mpe_A2172, Mpe_B0497), as in step 10 of reaction sequence 6.
Step 5: (S)-Malate <=> Fumarate. Reaction R01082 (Mpe_A1382, Mpe_A3332), as in step 9 of reaction sequence 6.
Step 6: Fumarate <=> Succinate. Reaction R02164 (Mpe_A2168, Mpe_A2167, Mpe_A2170, Mpe_A2169), as in step 8 of reaction sequence 6.
Step 7: Succinate <=> Succinyl-CoA. Reaction R00405 (Mpe_A0071, Mpe_A0072), as in step 7 of reaction sequence 6.
Step 8: Succinyl-CoA <=> Succinate semialdehyde. Reaction R09280. No gene is listed for this step.
Step 9: Succinate semialdehyde <=> 4-Hydroxybutanoic acid. Reaction R09281. No gene is listed for this step.
Step 10: 4-Hydroxybutanoic acid <=> 4-Hydroxybutyryl-CoA. Reaction R09279. No gene is listed for this step.
Step 11: 4-Hydroxybutyryl-CoA <=> Crotonoyl-CoA. 4-Hydroxybutyryl-CoA <=> Crotonoyl-CoA + H2O (R10782, EC 4.2.1.120). Catalysed by 4-hydroxybutyryl-CoA dehydratase / vinylacetyl-CoA-Delta-isomerase: Mpe_A2516.
Step 12: Crotonoyl-CoA <=> (S)-3-Hydroxybutanoyl-CoA. Reaction R03026 (Mpe_A0597, Mpe_A2659), as in step 26 of reaction sequence 2.
Step 13: (S)-3-Hydroxybutanoyl-CoA <=> Acetoacetyl-CoA. Reaction R01975 (Mpe_A0417, Mpe_A1775), as in step 27 of reaction sequence 2.
Step 14: Acetoacetyl-CoA <=> Acetyl-CoA. Reaction R00238 (Mpe_A1536, Mpe_A1776, Mpe_A1869, Mpe_A3367, Mpe_A0416), as in step 28 of reaction sequence 2.

## Reaction sequence 60 (genes listed for only part of it)
Step 1: D-Ribulose 1,5-bisphosphate <=> 2-Phosphoglycolate + 3-Phospho-D-glycerate. D-Ribulose 1,5-bisphosphate + Oxygen <=> 3-Phospho-D-glycerate + 2-Phosphoglycolate (R03140, EC 4.1.1.39). Catalysed by ribulose-bisphosphate carboxylase large chain: cbbL; ribulose-bisphosphate carboxylase small chain: cbbS.
Step 2: 2-Phosphoglycolate <=> Glycolate. 2-Phosphoglycolate + H2O <=> Glycolate + Orthophosphate (R01334, EC 3.1.3.18). Catalysed by phosphoglycolate phosphatase: Mpe_A0658, cbbZ (Mpe_A1483), cbbZ (Mpe_A2787), Mpe_B0504.
Step 3: Glycolate + Oxygen <=> Glyoxylate + Hydrogen peroxide (R00475, EC 1.1.3.15). Catalysed by glycolate dehydrogenase FAD-linked subunit: Mpe_A0959, Mpe_A3638; glycolate dehydrogenase FAD-binding subunit: Mpe_A0960, Mpe_A3639; glycolate dehydrogenase iron-sulfur subunit: Mpe_A0961, Mpe_A3640.
Step 4: Hydrogen peroxide => Oxygen. 2 Hydrogen peroxide <=> Oxygen + 2 H2O (R00009, EC 1.11.1.6). Catalysed by catalase: Mpe_A1580.
Step 5: From the product of step 3: Glyoxylate + L-Glutamate <=> 2-Oxoglutarate + Glycine. Glycine + 2-Oxoglutarate <=> Glyoxylate + L-Glutamate (R00372, EC 2.6.1.44, 2.6.1.-). Catalysed by alanine-glyoxylate transaminase / serine-glyoxylate transaminase / serine-pyruvate transaminase: Mpe_A3261; 2-aminoadipate transaminase: Mpe_A0186.
- Alternative to step 5: Glyoxylate <=> Glycine. L-Alanine + Glyoxylate <=> Pyruvate + Glycine (R00369, EC 2.6.1.44, 2.6.1.-). Catalysed by alanine-glyoxylate transaminase / serine-glyoxylate transaminase / serine-pyruvate transaminase: Mpe_A3261; 2-aminoadipate transaminase: Mpe_A0186.
Step 6: Glycine <=> L-Serine. Reaction R00945 (Mpe_A2938, Mpe_A3262), as in step 1 of reaction sequence 13.
Step 7: L-Serine + Glyoxylate <=> Hydroxypyruvate + Glycine. Reaction R00588 (Mpe_A3261), as in step 2 of reaction sequence 13.
Step 8: Hydroxypyruvate <=> D-Glycerate. Reaction R01388 (Mpe_A3260, Mpe_A1511, Mpe_A0213), as in step 3 of reaction sequence 13. Alternatively: D-Glycerate + NADP+ <=> Hydroxypyruvate + NADPH + H+ (R01392, EC 1.1.1.79, 1.1.1.81). Catalysed by glyoxylate/hydroxypyruvate/2-ketogluconate reductase: Mpe_A1511; glyoxylate/hydroxypyruvate reductase: Mpe_A0213.
Step 9: D-Glycerate <=> 3-Phospho-D-glycerate. Reaction R01514. No gene is listed for this step.
Step 10: From the product of step 7: Glycine <=> Ammonia. Reaction R01221 (Mpe_A1431, Mpe_A2010, Mpe_A2126, Mpe_A2524, Mpe_A1433, Mpe_A1432), as in step 4 of reaction sequence 38.

## Reaction sequence 61 (genes listed for only part of it)
Step 1: UDP-N-acetyl-alpha-D-glucosamine <=> UDP-3-O-(3-hydroxytetradecanoyl)-N-acetylglucosamine. (3R)-3-Hydroxytetradecanoyl-[acyl-carrier protein] + UDP-N-acetyl-alpha-D-glucosamine <=> Acyl-carrier protein + UDP-3-O-(3-hydroxytetradecanoyl)-N-acetylglucosamine (R04567, EC 2.3.1.129). Catalysed by UDP-N-acetylglucosamine acyltransferase: Mpe_A1968.
Step 2: UDP-3-O-(3-hydroxytetradecanoyl)-N-acetylglucosamine <=> UDP-3-O-(3-hydroxytetradecanoyl)-D-glucosamine. UDP-3-O-(3-hydroxytetradecanoyl)-N-acetylglucosamine + H2O <=> UDP-3-O-(3-hydroxytetradecanoyl)-D-glucosamine + Acetate (R04587, EC 3.5.1.108). Catalysed by UDP-3-O-[3-hydroxymyristoyl] N-acetylglucosamine deacetylase: Mpe_A0468.
Step 3: UDP-3-O-(3-hydroxytetradecanoyl)-D-glucosamine <=> UDP-2,3-bis(3-hydroxytetradecanoyl)glucosamine. UDP-3-O-(3-hydroxytetradecanoyl)-D-glucosamine + (3R)-3-Hydroxytetradecanoyl-[acyl-carrier protein] <=> UDP-2,3-bis(3-hydroxytetradecanoyl)glucosamine + Acyl-carrier protein (R04550, EC 2.3.1.191). Catalysed by UDP-3-O-[3-hydroxymyristoyl] glucosamine N-acyltransferase: Mpe_A1969.
Step 4: UDP-2,3-bis(3-hydroxytetradecanoyl)glucosamine <=> Lipid X. UDP-2,3-bis(3-hydroxytetradecanoyl)glucosamine + H2O <=> UMP + Lipid X (R04549, EC 3.6.1.54). Catalysed by UDP-2,3-diacylglucosamine hydrolase: Mpe_A2459.
Step 5: UDP-2,3-bis(3-hydroxytetradecanoyl)glucosamine + Lipid X <=> Lipid A disaccharide. UDP-2,3-bis(3-hydroxytetradecanoyl)glucosamine + Lipid X <=> UDP + Lipid A disaccharide (R04606, EC 2.4.1.182). Catalysed by lipid-A-disaccharide synthase: Mpe_A1967.
Step 6: Lipid A disaccharide <=> 2,3,2'3'-Tetrakis(3-hydroxytetradecanoyl)-D-glucosaminyl-1,6-beta-D-glucosamine 1,4'-bisphosphate. ATP + Lipid A disaccharide <=> ADP + 2,3,2'3'-Tetrakis(3-hydroxytetradecanoyl)-D-glucosaminyl-1,6-beta-D-glucosamine 1,4'-bisphosphate (R04657, EC 2.7.1.130). Catalysed by tetraacyldisaccharide 4'-kinase: Mpe_A2485.
Step 7: 2,3,2'3'-Tetrakis(3-hydroxytetradecanoyl)-D-glucosaminyl-1,6-beta-D-glucosamine 1,4'-bisphosphate <=> 3-Deoxy-D-manno-octulosonyl-lipid IV(A). 2,3,2'3'-Tetrakis(3-hydroxytetradecanoyl)-D-glucosaminyl-1,6-beta-D-glucosamine 1,4'-bisphosphate + CMP-3-deoxy-D-manno-octulosonate <=> 3-Deoxy-D-manno-octulosonyl-lipid IV(A) + CMP (R04658, EC 2.4.99.12). Catalysed by 3-deoxy-D-manno-octulosonic-acid transferase: Mpe_A2140.
Step 8: 3-Deoxy-D-manno-octulosonyl-lipid IV(A) <=> KDO2-lipid IVA. 3-Deoxy-D-manno-octulosonyl-lipid IV(A) + CMP-3-deoxy-D-manno-octulosonate <=> KDO2-lipid IVA + CMP (R05074, EC 2.4.99.13). Catalysed by 3-deoxy-D-manno-octulosonic-acid transferase: Mpe_A2140.
Step 9: KDO2-lipid IVA <=> Lauroyl-KDO2-lipid IV(A). Dodecanoyl-[acyl-carrier protein] + KDO2-lipid IVA <=> Lauroyl-KDO2-lipid IV(A) + Acyl-carrier protein (R05146, EC 2.3.1.241). Catalysed by Kdo2-lipid IVA lauroyltransferase/acyltransferase: Mpe_A3250, Mpe_A3251.
Step 10: Lauroyl-KDO2-lipid IV(A) <=> KDO2-lipid A. Reaction R05075. No gene is listed for this step.

## Reaction sequence 62 (genes listed for only part of it)
Step 1: alpha-D-Glucose <=> alpha-D-Glucose 6-phosphate. Reaction R01786 or R02189 or R09085. No gene is listed for this step.
Step 2: alpha-D-Glucose 6-phosphate <=> D-Fructose 6-phosphate (R13199, EC 5.3.1.9). Catalysed by glucose-6-phosphate isomerase: Mpe_A3094.
Step 3: D-Fructose 6-phosphate <=> D-Fructose 1,6-bisphosphate. ATP + D-Fructose 6-phosphate <=> ADP + D-Fructose 1,6-bisphosphate (R00756, EC 2.7.1.11). Catalysed by ATP-dependent phosphofructokinase / diphosphate-dependent phosphofructokinase: Mpe_A2776.
Step 4: D-Fructose 1,6-bisphosphate <=> Glycerone phosphate + D-Glyceraldehyde 3-phosphate. Reaction R01068 (cbbA), as in step 5 of reaction sequence 4.
Step 5: Glycerone phosphate <=> D-Glyceraldehyde 3-phosphate. Reaction R01015 (tpiA), as in step 4 of reaction sequence 4.
Step 6: D-Glyceraldehyde 3-phosphate <=> 3-Phospho-D-glyceroyl phosphate. Reaction R01061 (gapA, cbbG), as in step 3 of reaction sequence 4.
Step 7: 3-Phospho-D-glyceroyl phosphate <=> 3-Phospho-D-glycerate. Reaction R01512 (pgk, cbbK), as in step 2 of reaction sequence 4.
Step 8: 3-Phospho-D-glycerate <=> 2-Phospho-D-glycerate. Reaction R01518 (Mpe_A0713, Mpe_A0330), as in step 3 of reaction sequence 14.
Step 9: 2-Phospho-D-glycerate <=> Phosphoenolpyruvate. Reaction R00658 (Mpe_A2847), as in step 5 of reaction sequence 13.
Step 10: Phosphoenolpyruvate <=> Pyruvate. ATP + Pyruvate <=> ADP + Phosphoenolpyruvate (R00200, EC 2.7.1.40). Catalysed by pyruvate kinase: pykF (Mpe_A0290).

## Reaction sequence 63 (genes listed for only part of it)
Step 1: Malonyl-[acyl-carrier protein] <=> Malonyl-[acp] methyl ester. S-Adenosyl-L-methionine + Malonyl-[acyl-carrier protein] <=> S-Adenosyl-L-homocysteine + Malonyl-[acp] methyl ester (R09543, EC 2.1.1.197). Catalysed by malonyl-CoA O-methyltransferase: Mpe_A3183.
Step 2: Malonyl-[acp] methyl ester <=> 3-Ketoglutaryl-[acp] methyl ester. Malonyl-[acp] methyl ester + Malonyl-[acyl-carrier protein] <=> 3-Ketoglutaryl-[acp] methyl ester + CO2 + Acyl-carrier protein (R10115, EC 2.3.1.179, 2.3.1.41). Catalysed by 3-oxoacyl-[acyl-carrier-protein] synthase I: Mpe_A1324; 3-oxoacyl-[acyl-carrier-protein] synthase II: Mpe_A0640.
Step 3: 3-Ketoglutaryl-[acp] methyl ester <=> 3-Hydroxyglutaryl-[acp] methyl ester. 3-Ketoglutaryl-[acp] methyl ester + NADPH + H+ <=> 3-Hydroxyglutaryl-[acp] methyl ester + NADP+ (R10116, EC 1.1.1.100). Catalysed by 3-oxoacyl-[acyl-carrier protein] reductase: Mpe_A2921, Mpe_A0638, Mpe_A1327, Mpe_A3053.
Step 4: 3-Hydroxyglutaryl-[acp] methyl ester <=> Enoylglutaryl-[acp] methyl ester. 3-Hydroxyglutaryl-[acp] methyl ester <=> Enoylglutaryl-[acp] methyl ester + H2O (R10117, EC 4.2.1.59). Catalysed by 3-hydroxyacyl-[acyl-carrier-protein] dehydratase: Mpe_A1319.
Step 5: Enoylglutaryl-[acp] methyl ester <=> Glutaryl-[acp] methyl ester. Enoylglutaryl-[acp] methyl ester + NADPH + H+ <=> Glutaryl-[acp] methyl ester + NADP+ (R10118, EC 1.3.1.10). Catalysed by enoyl-[acyl-carrier protein] reductase I: Mpe_A1924.
Step 6: Glutaryl-[acp] methyl ester <=> 3-Ketopimeloyl-[acp] methyl ester. Glutaryl-[acp] methyl ester + Malonyl-[acyl-carrier protein] <=> 3-Ketopimeloyl-[acp] methyl ester + CO2 + Acyl-carrier protein (R10119, EC 2.3.1.179, 2.3.1.41). Catalysed by 3-oxoacyl-[acyl-carrier-protein] synthase I: Mpe_A1324; 3-oxoacyl-[acyl-carrier-protein] synthase II: Mpe_A0640.
Step 7: 3-Ketopimeloyl-[acp] methyl ester <=> 3-Hydroxypimeloyl-[acp] methyl ester. 3-Ketopimeloyl-[acp] methyl ester + NADPH + H+ <=> 3-Hydroxypimeloyl-[acp] methyl ester + NADP+ (R10120, EC 1.1.1.100). Catalysed by 3-oxoacyl-[acyl-carrier protein] reductase: Mpe_A2921, Mpe_A0638, Mpe_A1327, Mpe_A3053.
Step 8: 3-Hydroxypimeloyl-[acp] methyl ester <=> Enoylpimeloyl-[acp] methyl ester. 3-Hydroxypimeloyl-[acp] methyl ester <=> Enoylpimeloyl-[acp] methyl ester + H2O (R10121, EC 4.2.1.59). Catalysed by 3-hydroxyacyl-[acyl-carrier-protein] dehydratase: Mpe_A1319.
Step 9: Enoylpimeloyl-[acp] methyl ester <=> Pimeloyl-[acyl-carrier protein] methyl ester. Enoylpimeloyl-[acp] methyl ester + NADPH + H+ <=> Pimeloyl-[acyl-carrier protein] methyl ester + NADP+ (R10122, EC 1.3.1.10). Catalysed by enoyl-[acyl-carrier protein] reductase I: Mpe_A1924.
Step 10: Pimeloyl-[acyl-carrier protein] methyl ester <=> Pimeloyl-[acyl-carrier protein]. Reaction R09725. No gene is listed for this step.

## Reaction sequence 64 (genes listed for only part of it)
Step 1: Chorismate <=> 4-Hydroxybenzoate. 4-Hydroxybenzoate + Pyruvate <=> Chorismate (R01302, EC 4.1.3.40). Catalysed by chorismate lyase / 3-hydroxybenzoate synthase: Mpe_A1331.
Step 2: 4-Hydroxybenzoate + all-trans-Polyprenyl diphosphate <=> 4-Hydroxy-3-polyprenylbenzoate. all-trans-Polyprenyl diphosphate + 4-Hydroxybenzoate <=> 4-Hydroxy-3-polyprenylbenzoate + Diphosphate (R05000, EC 2.5.1.39). Catalysed by 4-hydroxybenzoate polyprenyltransferase: Mpe_A3743.
Step 3: 4-Hydroxy-3-polyprenylbenzoate <=> 2-Polyprenylphenol. 2-Polyprenylphenol + CO2 <=> 4-Hydroxy-3-polyprenylbenzoate (R04985, EC 4.1.1.98). Catalysed by 4-hydroxy-3-polyprenylbenzoate decarboxylase: Mpe_A2936; flavin prenyltransferase: Mpe_A0519.
Step 4: 2-Polyprenylphenol <=> 2-Polyprenyl-6-hydroxyphenol. Reaction R08768. No gene is listed for this step.
Step 5: 2-Polyprenyl-6-hydroxyphenol <=> 2-Polyprenyl-6-methoxyphenol. 2-Polyprenyl-6-hydroxyphenol + S-Adenosyl-L-methionine <=> 2-Polyprenyl-6-methoxyphenol + S-Adenosyl-L-homocysteine (R08769, EC 2.1.1.222). Catalysed by 2-polyprenyl-6-hydroxyphenyl methylase / 3-demethylubiquinone-9 3-methyltransferase: Mpe_A2236.
Step 6: 2-Polyprenyl-6-methoxyphenol <=> 2-Methoxy-6-all-trans-polyprenyl-1,4-benzoquinol. 2-Polyprenyl-6-methoxyphenol + Oxygen <=> 2-Methoxy-6-all-trans-polyprenyl-1,4-benzoquinol + H2O (R12658, EC 1.14.13.-). Catalysed by 2-octaprenyl-6-methoxyphenol hydroxylase: Mpe_A0245.
Step 7: 2-Methoxy-6-all-trans-polyprenyl-1,4-benzoquinol <=> 5-Methoxy-2-methyl-3-(all-trans-polyprenyl)benzene-1,4-diol. S-Adenosyl-L-methionine + 2-Methoxy-6-all-trans-polyprenyl-1,4-benzoquinol <=> S-Adenosyl-L-homocysteine + 5-Methoxy-2-methyl-3-(all-trans-polyprenyl)benzene-1,4-diol (R09737, EC 2.1.1.201). Catalysed by demethylmenaquinone methyltransferase / 2-methoxy-6-polyprenyl-1,4-benzoquinol methylase: Mpe_A1333, Mpe_A2735.
Step 8: 5-Methoxy-2-methyl-3-(all-trans-polyprenyl)benzene-1,4-diol <=> 3-Demethylubiquinol. 5-Methoxy-2-methyl-3-(all-trans-polyprenyl)benzene-1,4-diol + Reduced acceptor + Oxygen <=> 3-Demethylubiquinol + Acceptor + H2O (R12067, EC 1.14.99.60). Catalysed by 3-demethoxyubiquinol 3-hydroxylase: Mpe_A3123.
Step 9: 3-Demethylubiquinol <=> Ubiquinol. S-Adenosyl-L-methionine + 3-Demethylubiquinol <=> S-Adenosyl-L-homocysteine + Ubiquinol (R12657, EC 2.1.1.64). Catalysed by 2-polyprenyl-6-hydroxyphenyl methylase / 3-demethylubiquinone-9 3-methyltransferase: Mpe_A2236.

## Reaction sequence 65 (genes listed for only part of it)
Step 1: L-Aspartate <=> 4-Phospho-L-aspartate. Reaction R00480 (Mpe_A2452), as in step 1 of reaction sequence 9.
Step 2: 4-Phospho-L-aspartate <=> L-Aspartate 4-semialdehyde. Reaction R02291 (Mpe_A2161), as in step 2 of reaction sequence 9.
Step 3: L-Aspartate 4-semialdehyde <=> L-Homoserine. Reaction R01773 (Mpe_A1541), as in step 3 of reaction sequence 21. Alternatively: Reaction R01775 (Mpe_A1541), as in step 3 of reaction sequence 21.
Step 4: L-Homoserine <=> O-Succinyl-L-homoserine. Succinyl-CoA + L-Homoserine <=> CoA + O-Succinyl-L-homoserine (R01777, EC 2.3.1.46). Catalysed by homoserine O-acetyltransferase/O-succinyltransferase: Mpe_A0896, Mpe_A3584, Mpe_B0611.
Step 5: O-Succinyl-L-homoserine <=> L-Cystathionine. Reaction R03260. No gene is listed for this step.
Step 6: From the product of step 3: L-Homoserine <=> O-Phospho-L-homoserine. Reaction R01771 (Mpe_A1146), as in step 4 of reaction sequence 21.
Step 7: O-Phospho-L-homoserine <=> L-Cystathionine. Reaction R13363. No gene is listed for this step.
Step 8: L-Cystathionine <=> L-Homocysteine. L-Cystathionine + H2O <=> L-Homocysteine + Ammonia + Pyruvate (R01286, EC 4.4.1.13). Catalysed by cysteine-S-conjugate beta-lyase: Mpe_A1615.
Step 9: L-Homocysteine <=> L-Methionine. 5-Methyltetrahydrofolate + L-Homocysteine <=> Tetrahydrofolate + L-Methionine (R00946, EC 2.1.1.13). Catalysed by 5-methyltetrahydrofolate--homocysteine methyltransferase: Mpe_A0166, Mpe_A0168.

## Reaction sequence 66 (genes listed for only part of it)
Step 1: D-Glyceraldehyde 3-phosphate + Pyruvate <=> 1-Deoxy-D-xylulose 5-phosphate. Pyruvate + D-Glyceraldehyde 3-phosphate <=> 1-Deoxy-D-xylulose 5-phosphate + CO2 (R05636, EC 2.2.1.7). Catalysed by 1-deoxy-D-xylulose-5-phosphate synthase: Mpe_A2631.
Step 2: 1-Deoxy-D-xylulose 5-phosphate <=> 2-C-Methyl-D-erythritol 4-phosphate. 2-C-Methyl-D-erythritol 4-phosphate + NADP+ <=> 1-Deoxy-D-xylulose 5-phosphate + NADPH + H+ (R05688, EC 1.1.1.267). Catalysed by 1-deoxy-D-xylulose-5-phosphate reductoisomerase: Mpe_A1973.
Step 3: 2-C-Methyl-D-erythritol 4-phosphate <=> 4-(Cytidine 5'-diphospho)-2-C-methyl-D-erythritol. 2-C-Methyl-D-erythritol 4-phosphate + CTP <=> 4-(Cytidine 5'-diphospho)-2-C-methyl-D-erythritol + Diphosphate (R05633, EC 2.7.7.60). Catalysed by 2-C-methyl-D-erythritol 4-phosphate cytidylyltransferase: Mpe_A1570.
Step 4: 4-(Cytidine 5'-diphospho)-2-C-methyl-D-erythritol <=> 2-Phospho-4-(cytidine 5'-diphospho)-2-C-methyl-D-erythritol. 4-(Cytidine 5'-diphospho)-2-C-methyl-D-erythritol + ATP <=> 2-Phospho-4-(cytidine 5'-diphospho)-2-C-methyl-D-erythritol + ADP (R05634, EC 2.7.1.148). Catalysed by 4-diphosphocytidyl-2-C-methyl-D-erythritol kinase: Mpe_A3230.
Step 5: 2-Phospho-4-(cytidine 5'-diphospho)-2-C-methyl-D-erythritol <=> 2-C-Methyl-D-erythritol 2,4-cyclodiphosphate. 2-Phospho-4-(cytidine 5'-diphospho)-2-C-methyl-D-erythritol <=> 2-C-Methyl-D-erythritol 2,4-cyclodiphosphate + CMP (R05637, EC 4.6.1.12). Catalysed by 2-C-methyl-D-erythritol 2,4-cyclodiphosphate synthase: Mpe_A1571.
Step 6: 2-C-Methyl-D-erythritol 2,4-cyclodiphosphate <=> 1-Hydroxy-2-methyl-2-butenyl 4-diphosphate. 2-C-Methyl-D-erythritol 2,4-cyclodiphosphate + 2 Reduced ferredoxin <=> 1-Hydroxy-2-methyl-2-butenyl 4-diphosphate + H2O + 2 Oxidized ferredoxin (R08689, EC 1.17.7.1). Catalysed by (E)-4-hydroxy-3-methylbut-2-enyl-diphosphate synthase: Mpe_A1996. Alternatively: 1-Hydroxy-2-methyl-2-butenyl 4-diphosphate + H2O + Oxidized flavodoxin <=> 2-C-Methyl-D-erythritol 2,4-cyclodiphosphate + Reduced flavodoxin (R10859, EC 1.17.7.3). Catalysed by (E)-4-hydroxy-3-methylbut-2-enyl-diphosphate synthase: Mpe_A1996.
Step 7: 1-Hydroxy-2-methyl-2-butenyl 4-diphosphate <=> Isopentenyl diphosphate. 1-Hydroxy-2-methyl-2-butenyl 4-diphosphate + 2 Reduced ferredoxin + 2 H+ <=> Isopentenyl diphosphate + 2 Oxidized ferredoxin + H2O (R05884, EC 1.17.7.4). Catalysed by 4-hydroxy-3-methylbut-2-en-1-yl diphosphate reductase: Mpe_A2693.
Step 8: Isopentenyl diphosphate <=> Dimethylallyl diphosphate. Reaction R01123. No gene is listed for this step.

## Reaction sequence 67 (genes listed for only part of it)
Step 1: Uroporphyrinogen III <=> Precorrin 2. Reaction R03194 (Mpe_A1498, Mpe_A2321, cysG, Mpe_A3000), as in step 1 of reaction sequence 57.
Step 2: Precorrin 2 <=> Precorrin 3A. S-Adenosyl-L-methionine + Precorrin 2 <=> S-Adenosyl-L-homocysteine + Precorrin 3A + H+ (R03948, EC 2.1.1.130). Catalysed by precorrin-2/cobalt-factor-2 C20-methyltransferase: cobF.
Step 3: Precorrin 3A <=> Precorrin 3B. Reaction R05217. No gene is listed for this step.
Step 4: Precorrin 3B <=> Precorrin 4. S-Adenosyl-L-methionine + Precorrin 3B <=> S-Adenosyl-L-homocysteine + Precorrin 4 (R05180, EC 2.1.1.131). Catalysed by precorrin-3B C17-methyltransferase / cobalt-factor III methyltransferase: cobJ.
Step 5: Precorrin 4 <=> Precorrin 5. S-Adenosyl-L-methionine + Precorrin 4 <=> S-Adenosyl-L-homocysteine + Precorrin 5 (R05181, EC 2.1.1.133). Catalysed by precorrin-4/cobalt-precorrin-4 C11-methyltransferase: cobM.
Step 6: Precorrin 5 <=> Precorrin 6X. Reaction R05219. No gene is listed for this step.
Step 7: Precorrin 6X <=> Precorrin 6Y. Reaction R05150. No gene is listed for this step.
Step 8: Precorrin 6Y <=> Precorrin 8X. 2 S-Adenosyl-L-methionine + Precorrin 6Y <=> 2 S-Adenosyl-L-homocysteine + Precorrin 8X + CO2 (R05149, EC 2.1.1.132). Catalysed by precorrin-6B C5,15-methyltransferase / cobalt-precorrin-6B C5,C15-methyltransferase: cobL.
Step 9: Precorrin 8X <=> Hydrogenobyrinate (R05177, EC 5.4.99.61). Catalysed by precorrin-8X/cobalt-precorrin-8 methylmutase: cobH.
Step 10: Hydrogenobyrinate <=> Hydrogenobyrinate a,c diamide. Hydrogenobyrinate + 2 L-Glutamine + 2 ATP + 2 H2O <=> Hydrogenobyrinate a,c diamide + 2 Orthophosphate + 2 L-Glutamate + 2 ADP (R05224, EC 6.3.5.9). Catalysed by cobyrinic acid a,c-diamide synthase: cobB.
Step 11: Hydrogenobyrinate a,c diamide <=> Cob(II)yrinate a,c diamide. Hydrogenobyrinate a,c diamide + Cobalt ion + ATP + H2O <=> Cob(II)yrinate a,c diamide + Orthophosphate + ADP + H+ (R05227, EC 6.6.1.2). Catalysed by cobaltochelatase CobS: Mpe_B0394; cobaltochelatase CobT: Mpe_B0391.

## Reaction sequence 68 (genes listed for only part of it)
Step 1: Phenylacetic acid <=> Phenylacetyl-CoA. ATP + Phenylacetic acid + CoA <=> AMP + Diphosphate + Phenylacetyl-CoA (R02539, EC 6.2.1.30). Catalysed by phenylacetate-CoA ligase: Mpe_A0986.
Step 2: Phenylacetyl-CoA <=> 2-(1,2-Epoxy-1,2-dihydrophenyl)acetyl-CoA. Phenylacetyl-CoA + Oxygen + NADPH + H+ <=> 2-(1,2-Epoxy-1,2-dihydrophenyl)acetyl-CoA + H2O + NADP+ (R09838, EC 1.14.13.149). Catalysed by ring-1,2-phenylacetyl-CoA epoxidase subunit PaaA: Mpe_A0987; ring-1,2-phenylacetyl-CoA epoxidase subunit PaaB: Mpe_A0988; ring-1,2-phenylacetyl-CoA epoxidase subunit PaaC: Mpe_A0989; ring-1,2-phenylacetyl-CoA epoxidase subunit PaaD: Mpe_A0990; ring-1,2-phenylacetyl-CoA epoxidase subunit PaaE: Mpe_A0991.
Step 3: 2-(1,2-Epoxy-1,2-dihydrophenyl)acetyl-CoA <=> 2-Oxepin-2(3H)-ylideneacetyl-CoA (R09837, EC 5.3.3.18). Catalysed by 2-(1,2-epoxy-1,2-dihydrophenyl)acetyl-CoA isomerase: Mpe_A0893, Mpe_A0984.
Step 4: 2-Oxepin-2(3H)-ylideneacetyl-CoA <=> 3-Oxo-5,6-dehydrosuberyl-CoA semialdehyde. Reaction R09836. No gene is listed for this step.
Step 5: 3-Oxo-5,6-dehydrosuberyl-CoA semialdehyde <=> 3-Oxo-5,6-dehydrosuberyl-CoA. Reaction R09820. No gene is listed for this step.
Step 6: 3-Oxo-5,6-dehydrosuberyl-CoA <=> 5-Carboxy-2-pentenoyl-CoA. 3-Oxo-5,6-dehydrosuberyl-CoA + CoA <=> 5-Carboxy-2-pentenoyl-CoA + Acetyl-CoA (R09839, EC 2.3.1.223). Catalysed by 2-(1,2-epoxy-1,2-dihydrophenyl)acetyl-CoA isomerase: Mpe_A0893, Mpe_A0984.
Step 7: 5-Carboxy-2-pentenoyl-CoA <=> (3S)-3-Hydroxyadipyl-CoA. 5-Carboxy-2-pentenoyl-CoA + H2O <=> (3S)-3-Hydroxyadipyl-CoA (R06942, EC 4.2.1.17). Catalysed by enoyl-CoA hydratase: Mpe_A0597.
Step 8: (3S)-3-Hydroxyadipyl-CoA <=> 3-Oxoadipyl-CoA. (3S)-3-Hydroxyadipyl-CoA + NAD+ <=> 3-Oxoadipyl-CoA + NADH + H+ (R06941, EC 1.1.1.157). Catalysed by 3-hydroxybutyryl-CoA dehydrogenase: Mpe_A0880, Mpe_A0900, Mpe_B0547.

This pathway is Metabolic pathways - Methylibium petroleiphilum.
KEGG pathway mpt01100
